G_Biotin metabolism in an organism or community that the file does not name
Subsystem of H. lacustris strain nies (asaldivar93/haematococcus_lacustris), a genome-scale metabolic model of an organism or community that the file does not name. It holds 3 reactions and 1 gene.

1. pimeloyl-[acyl-carrier protein]-methyl-ester hydrolase
   H2O + Pimeloyl-[acyl-carrier protein] methyl ester => Pimeloyl-[acyl-carrier protein] + Methanol  (chloroplast)

2. biotin-[acetyl-CoA-carboxylase] ligase
   ATP + Biotin => Diphosphate + Biotinyl-5-AMP  (chloroplast)
   Genes: GFH06613.1

3. holocarboxylase synthestase (biotin protein ligase)
   Biotinyl-5-AMP + Apocarboxlase => AMP + Holo-[carboxylase] + 2 H+  (chloroplast)
   Genes: GFH06613.1